Path2Models BMID000000140241: Streptomycin biosynthesis
Organism: Syntrophus aciditrophicus (strain SB)
7 reactions and 16 genes.
The model assigns no subsystems; reactions are grouped by the KEGG pathway of their KEGG reaction, so a group may be only a fragment of its pathway. Arrows are two-way because the pipeline did not curate directions.

1. ATP:D-glucose 6-phosphotransferase, EC 2.7.1.1, 2.7.1.2
   H(+) + beta-D-glucose 6-phosphate(2-) + ADP <=> ATP + D-glucopyranose  (intracellular)
   Genes: SYN_02951

2. 1D-myo-Inositol 3-phosphate phosphohydrolase, EC 3.1.3.25
   H2O + 1D-myo-inositol 3-phosphate(2-) <=> myo-inositol + phosphate  (intracellular)
   Genes: SYN_00928

3. dTDP-6-deoxy-L-talose:NADP+ 4-oxidoreductase, EC 1.1.1.133, 1.1.1.134
   H(+) + dTDP-4-dehydro-6-deoxy-L-mannose(2-) + NADPH <=> NADP(+) + dTDP-6-deoxy-beta-L-mannose  (intracellular)
   Genes: SYN_01394 or MetaCyc_GHXT_2002_MONOMER

4. dTDP-4-dehydro-6-deoxy-D-glucose 3,5-epimerase, EC 5.1.3.13
   dTDP-4-dehydro-6-deoxy-L-mannose(2-) <=> dTDP-4-dehydro-6-deoxy-alpha-D-glucose  (intracellular)
   Genes: SYN_00576 or SYN_02650 or MetaCyc_GHXT_2390_MONOMER

5. dTDPglucose 4,6-hydro-lyase, EC 4.2.1.46
   H2O + dTDP-4-dehydro-6-deoxy-alpha-D-glucose <=> dTDP-alpha-D-glucose  (intracellular)
   Genes: SYN_00531 or SYN_01130 or SYN_02866 or MetaCyc_GHXT_407_MONOMER or MetaCyc_GHXT_1333_MONOMER

6. dTTP:alpha-D-glucose-1-phosphate thymidylyltransferase, EC 2.7.7.24, 2.7.7.33
   H(+) + diphosphate(3-) + dTDP-alpha-D-glucose <=> H(+) + dTTP(3-) + alpha-D-glucose 1-phosphate(2-)  (intracellular)
   Genes: SYN_02647 or MetaCyc_GHXT_2683_MONOMER

7. alpha-D-Glucose 1-phosphate 1,6-phosphomutase, EC 5.4.2.2, 5.4.2.5
   beta-D-glucose 6-phosphate(2-) <=> alpha-D-glucose 1-phosphate(2-)  (intracellular)
   Genes: SYN_00938 or SYN_01343